One subsystem of KBase model GCF_000981525.1, a genome-scale metabolic model of Pseudolactococcus piscium MKFS47: 16 reactions and 19 genes.
The model file names no subsystems; reactions are grouped by the subsystem or pathway that their identifiers have in BiGG, VMH, KEGG or MetaCyc, so a group may be only a fragment of its pathway.

1. beta-D-Glucose:NAD+ 1-oxoreductase, EC 1.1.1.118, 1.1.1.47
   NAD + beta-D-Glucose ⇌ NADH + H+ + Gluconolactone  (cytosol)
   Genes: LACPI_RS09630
   KEGG R01520

2. beta-D-Glucose:NADP+ 1-oxoreductase, EC 1.1.1.119, 1.1.1.47
   NADP + beta-D-Glucose ⇌ NADPH + H+ + Gluconolactone  (cytosol)
   Genes: LACPI_RS09630
   KEGG R01521

3. ATP:D-ribose 5-phosphotransferase, EC 2.7.1.15
   ATP + D-Ribose ⇌ ADP + H+ + ribose-5-phosphate  (cytosol)
   Genes: LACPI_RS06570
   KEGG R01051

4. D-ribose-5-phosphate aldose-ketose-isomerase, EC 5.3.1.6
   ribose-5-phosphate ⇌ D-Ribulose5-phosphate  (cytosol)
   Genes: LACPI_RS10305 or LACPI_RS09670
   KEGG R01056

5. D-Ribulose-5-phosphate 3-epimerase, EC 5.1.3.1
   D-Ribulose5-phosphate ⇌ D-Xylulose5-phosphate  (cytosol)
   Genes: LACPI_RS02960
   KEGG R01529

6. Sedoheptulose-7-phosphate:D-glyceraldehyde-3-phosphate glycolaldehyde transferase, EC 2.2.1.1
   Glyceraldehyde3-phosphate + Sedoheptulose7-phosphate ⇌ ribose-5-phosphate + D-Xylulose5-phosphate  (cytosol)
   Genes: LACPI_RS05135 or (LACPI_RS00775 and LACPI_RS06500) or (LACPI_RS00770 and LACPI_RS06505)
   KEGG R01641

7. ATP:D-ribose-5-phosphate diphosphotransferase, EC 2.7.6.1
   ATP + ribose-5-phosphate ⇌ AMP + H+ + PRPP  (cytosol)
   Genes: LACPI_RS03070 and LACPI_RS08060
   KEGG R01049

8. D-Ribose 1,5-phosphomutase, EC 5.4.2.2, 5.4.2.7
   Ribose 1-phosphate ⇌ ribose-5-phosphate  (cytosol)
   Genes: LACPI_RS07200
   KEGG R01057

9. ATP:2-dehydro-3-deoxy-D-gluconate 6-phosphotransferase, EC 2.7.1.178, 2.7.1.45
   ATP + 2-keto-3-deoxygluconate ⇌ ADP + H+ + 2-Keto-3-deoxy-6-phosphogluconate  (cytosol)
   Genes: LACPI_RS03515
   KEGG R01541

10. 2-dehydro-3-deoxy-D-gluconate-6-phosphate D-glyceraldehyde-3-phosphate-lyase, EC 4.1.2.-, 4.1.2.14
   2-Keto-3-deoxy-6-phosphogluconate ⇌ Pyruvate + Glyceraldehyde3-phosphate  (cytosol)
   Genes: LACPI_RS03510
   KEGG R05605

11. 2-deoxy-D-ribose-5-phosphate acetaldehyde-lyase (D-glyceraldehyde-3-phosphate-forming), EC 4.1.2.4
   deoxyribose-5-phosphate ⇌ Acetaldehyde + Glyceraldehyde3-phosphate  (cytosol)
   Genes: LACPI_RS07570
   KEGG R01066

12. 2-Deoxy-D-ribose 1-phosphate 1,5-phosphomutase, EC 5.4.2.7
   deoxyribose-1-phosphate ⇌ deoxyribose-5-phosphate  (cytosol)
   Genes: LACPI_RS07200
   KEGG R02749

13. Deoxyribokinase, EC 2.7.1.15
   ADP + H+ + deoxyribose-5-phosphate ⇌ ATP + Thyminose  (cytosol)
   Genes: LACPI_RS06570
   KEGG R02750

14. beta-D-Glucose-6-phosphate:NADP+ 1-oxoreductase, EC 1.1.1.49
   NADP + beta-D-Glucose 6-phosphate ⇌ NADPH + H+ + 6-phospho-D-glucono-1-5-lactone  (cytosol)
   Genes: LACPI_RS03025
   KEGG R02736

15. 6-Phospho-D-glucono-1,5-lactone lactonohydrolase, EC 3.1.1.31
   H2O + 6-phospho-D-glucono-1-5-lactone → H+ + 6-Phospho-D-gluconate  (cytosol)
   Genes: LACPI_RS05885
   KEGG R02035

16. 6-Phospho-D-gluconate:NADP+ 2-oxidoreductase (decarboxylating), EC 1.1.1.351, 1.1.1.44
   NADP + 6-Phospho-D-gluconate → NADPH + CO2 + D-Ribulose5-phosphate  (cytosol)
   Genes: LACPI_RS10155
   KEGG R01528

Genes: LACPI_RS09630, LACPI_RS03510, LACPI_RS10305, LACPI_RS09670, LACPI_RS06570, LACPI_RS03515, LACPI_RS02960, LACPI_RS05885, LACPI_RS07200, LACPI_RS07570, LACPI_RS03070, LACPI_RS08060, LACPI_RS10155, LACPI_RS05135, LACPI_RS00775, LACPI_RS06500, LACPI_RS00770, LACPI_RS06505, LACPI_RS03025

Subsystem: Pentose phosphate pathway